# Biosynthesis of secondary metabolites - Alteromonas sp. RW2A1 (part 2 of 3)
KEGG pathway altr01110
Organism: Alteromonas sp. RW2A1 (Prokaryotes > Bacteria > other Gammaproteobacteria > Alteromonas)
Derived from the reference map by orthology, which does not show that the pathway is active here.

Lysine biosynthesis, DAP aminotransferase pathway, aspartate => lysine (module M00527, partly present)
(4) (2S,4S)-4-Hydroxy-2,3,4,5-tetrahydrodipicolinate <=> 2,3,4,5-Tetrahydrodipicolinate. 2,3,4,5-Tetrahydrodipicolinate + NAD+ + H2O <=> (2S,4S)-4-Hydroxy-2,3,4,5-tetrahydrodipicolinate + NADH + H+ (R04198, EC 1.17.1.8). Catalysed by 4-hydroxy-tetrahydrodipicolinate reductase: BM528_07410. Alternatively: 2,3,4,5-Tetrahydrodipicolinate + NADP+ + H2O <=> (2S,4S)-4-Hydroxy-2,3,4,5-tetrahydrodipicolinate + NADPH + H+ (R04199, EC 1.17.1.8). Catalysed by 4-hydroxy-tetrahydrodipicolinate reductase: BM528_07410.
(5) 2,3,4,5-Tetrahydrodipicolinate <=> LL-2,6-Diaminoheptanedioate. Reaction R07613. No gene is listed for this step.
(6) LL-2,6-Diaminoheptanedioate <=> meso-2,6-Diaminoheptanedioate (R02735, EC 5.1.1.7). Catalysed by diaminopimelate epimerase: BM528_00960.
(7) meso-2,6-Diaminoheptanedioate <=> L-Lysine. meso-2,6-Diaminoheptanedioate <=> L-Lysine + CO2 (R00451, EC 4.1.1.20). Catalysed by diaminopimelate decarboxylase: BM528_00965.

Photorespiration (module M00532, partly present)
(1) D-Ribulose 1,5-bisphosphate <=> 2-Phosphoglycolate + 3-Phospho-D-glycerate. Reaction R03140. No gene is listed for this step.
(2) 2-Phosphoglycolate <=> Glycolate. 2-Phosphoglycolate + H2O <=> Glycolate + Orthophosphate (R01334, EC 3.1.3.18). Catalysed by phosphoglycolate phosphatase: BM528_05575, BM528_05950.
(3) Glycolate + Oxygen <=> Glyoxylate + Hydrogen peroxide. Reaction R00475. No gene is listed for this step.
(4) Hydrogen peroxide <=> Oxygen. Reaction R00009. No gene is listed for this step.
(5) From the product of step 3: Glyoxylate + L-Glutamate <=> 2-Oxoglutarate + Glycine. Glycine + 2-Oxoglutarate <=> Glyoxylate + L-Glutamate (R00372, EC 2.6.1.44). Catalysed by alanine-glyoxylate transaminase / serine-glyoxylate transaminase / serine-pyruvate transaminase: BM528_04655.
Alternative to step 5: Glyoxylate => Glycine. L-Alanine + Glyoxylate <=> Pyruvate + Glycine (R00369, EC 2.6.1.44). Catalysed by alanine-glyoxylate transaminase / serine-glyoxylate transaminase / serine-pyruvate transaminase: BM528_04655.
(6) Glycine <=> L-Serine. 5,10-Methylenetetrahydrofolate + Glycine + H2O <=> Tetrahydrofolate + L-Serine (R00945, EC 2.1.2.1). Catalysed by glycine hydroxymethyltransferase: glyA (BM528_12260).
(7) L-Serine + Glyoxylate <=> Hydroxypyruvate + Glycine (R00588, EC 2.6.1.45). Catalysed by alanine-glyoxylate transaminase / serine-glyoxylate transaminase / serine-pyruvate transaminase: BM528_04655.
(8) Hydroxypyruvate <=> D-Glycerate. D-Glycerate + NAD+ <=> Hydroxypyruvate + NADH + H+ (R01388, EC 1.1.1.29). Catalysed by glycerate dehydrogenase: BM528_17765.
(9) D-Glycerate <=> 3-Phospho-D-glycerate. ATP + D-Glycerate <=> ADP + 3-Phospho-D-glycerate (R01514, EC 2.7.1.31). Catalysed by D-glycerate 3-kinase: BM528_05555.
(10) From the product of step 7: Glycine <=> Ammonia. Glycine + Tetrahydrofolate + NAD+ <=> 5,10-Methylenetetrahydrofolate + Ammonia + CO2 + NADH + H+ (R01221, EC 1.4.1.27). Catalysed by glycine cleavage system P protein (glycine dehydrogenase): BM528_13680; dihydrolipoyl dehydrogenase: BM528_13820; glycine cleavage system T protein (aminomethyltransferase): gcvT (BM528_13690); glycine cleavage system H protein: BM528_13685.

Pantothenate biosynthesis, valine/L-aspartate => pantothenate (module M00119, partly present)
(1) L-Valine <=> 3-Methyl-2-oxobutanoic acid. Reaction R01214 (BM528_03865), as in step 5 of module M00019.
(2) 3-Methyl-2-oxobutanoic acid <=> 2-Dehydropantoate. 5,10-Methylenetetrahydrofolate + 3-Methyl-2-oxobutanoic acid + H2O <=> Tetrahydrofolate + 2-Dehydropantoate (R01226, EC 2.1.2.11). Catalysed by 3-methyl-2-oxobutanoate hydroxymethyltransferase: BM528_16390.
(3) 2-Dehydropantoate <=> (R)-Pantoate. (R)-Pantoate + NADP+ <=> 2-Dehydropantoate + NADPH + H+ (R02472, EC 1.1.1.169). Catalysed by 2-dehydropantoate 2-reductase: BM528_08025, BM528_08735.
(4) New starting compound: L-Aspartate <=> beta-Alanine. L-Aspartate <=> beta-Alanine + CO2 (R00489, EC 4.1.1.15). Catalysed by glutamate decarboxylase: BM528_16400.
(5) (R)-Pantoate + beta-Alanine <=> Pantothenate. ATP + (R)-Pantoate + beta-Alanine <=> AMP + Diphosphate + Pantothenate (R02473, EC 6.3.2.1). Catalysed by pantoate--beta-alanine ligase: BM528_16395.

Ornithine-ammonia cycle (module M00978, partly present)
(1) Ammonia <=> L-Glutamine. ATP + L-Glutamate + Ammonia <=> ADP + Orthophosphate + L-Glutamine (R00253, EC 6.3.1.2). Catalysed by glutamine synthetase: BM528_14620.
(2) L-Glutamine <=> Carbamoyl phosphate. 2 ATP + L-Glutamine + HCO3- + H2O <=> 2 ADP + Orthophosphate + L-Glutamate + Carbamoyl phosphate (R00575, EC 6.3.5.5). Catalysed by carbamoyl-phosphate synthase large subunit: BM528_07400; carbamoyl-phosphate synthase small subunit: BM528_07405.
(3) Carbamoyl phosphate <=> L-Citrulline. Carbamoyl phosphate + L-Ornithine <=> Orthophosphate + L-Citrulline (R01398, EC 2.1.3.3). Catalysed by ornithine carbamoyltransferase: BM528_02270.
(4) L-Citrulline <=> N-(L-Arginino)succinate. ATP + L-Citrulline + L-Aspartate <=> AMP + Diphosphate + N-(L-Arginino)succinate (R01954, EC 6.3.4.5). Catalysed by argininosuccinate synthase: BM528_02265.
(5) N-(L-Arginino)succinate <=> L-Arginine. N-(L-Arginino)succinate <=> Fumarate + L-Arginine (R01086, EC 4.3.2.1). Catalysed by argininosuccinate lyase: BM528_02260.
(6) L-Arginine <=> CO2 + Ammonia. Reaction R13308. No gene is listed for this step.

Trehalose biosynthesis, D-glucose-1P => trehalose (module M00565, partly present)
(1) D-Glucose 1-phosphate <=> ADP-glucose. ATP + D-Glucose 1-phosphate <=> Diphosphate + ADP-glucose (R00948, EC 2.7.7.27). Catalysed by glucose-1-phosphate adenylyltransferase: BM528_06480, BM528_17085.
(2) ADP-glucose <=> Amylose. ADP-glucose + Amylose <=> ADP + Amylose (R02421, EC 2.4.1.21). Catalysed by starch synthase: BM528_01230.
(3) Amylose <=> Starch (R02110, EC 2.4.1.18). Catalysed by 1,4-alpha-glucan branching enzyme: BM528_11100.
(4) Starch <=> Maltodextrin. Starch + n H2O <=> (n+1) Maltodextrin (R11261, EC 3.2.1.68). Catalysed by isoamylase: BM528_11095.
(5) Maltodextrin <=> 1-alpha-D-[(1->4)-alpha-D-Glucosyl](n-1)-alpha-D-glucopyranoside. Reaction R01824. No gene is listed for this step.
(6) 1-alpha-D-[(1->4)-alpha-D-Glucosyl](n-1)-alpha-D-glucopyranoside <=> alpha,alpha-Trehalose. Reaction R11256. No gene is listed for this step.

Phenylalanine biosynthesis, chorismate => phenylpyruvate => phenylalanine (module M00024, partly present)
(1) Chorismate <=> Prephenate (R01715, EC 5.4.99.5). Catalysed by chorismate mutase / prephenate dehydratase: BM528_08275; chorismate mutase / prephenate dehydrogenase: tyrA (BM528_08280).
(2) Prephenate <=> Phenylpyruvate. Prephenate <=> Phenylpyruvate + H2O + CO2 (R01373, EC 4.2.1.51). Catalysed by chorismate mutase / prephenate dehydratase: BM528_08275.
(3) Phenylpyruvate <=> L-Phenylalanine. L-Phenylalanine + 2-Oxoglutarate <=> Phenylpyruvate + L-Glutamate (R00694, EC 2.6.1.1, 2.6.1.9). Catalysed by aspartate aminotransferase: BM528_05630; histidinol-phosphate aminotransferase: BM528_07190, BM528_15045.

C10-C20 isoprenoid biosynthesis, bacteria (module M00364, partly present)
(1) Dimethylallyl diphosphate + Isopentenyl diphosphate <=> Geranyl diphosphate. Dimethylallyl diphosphate + Isopentenyl diphosphate <=> Diphosphate + Geranyl diphosphate (R01658, EC 2.5.1.1). Catalysed by farnesyl diphosphate synthase: BM528_12210.
(2) Geranyl diphosphate + Isopentenyl diphosphate <=> trans,trans-Farnesyl diphosphate. Geranyl diphosphate + Isopentenyl diphosphate <=> Diphosphate + trans,trans-Farnesyl diphosphate (R02003, EC 2.5.1.10). Catalysed by farnesyl diphosphate synthase: BM528_12210.
(3) trans,trans-Farnesyl diphosphate + Isopentenyl diphosphate <=> Geranylgeranyl diphosphate. Reaction R02061. No gene is listed for this step.

dTDP-L-Rha biosynthesis, Glc-1P => dTDP-L-Rha (module M00793, partly present)
(1) D-Glucose 1-phosphate <=> dTDP-glucose. dTTP + D-Glucose 1-phosphate <=> Diphosphate + dTDP-glucose (R02328, EC 2.7.7.24). Catalysed by glucose-1-phosphate thymidylyltransferase: BM528_15875.
(2) dTDP-glucose <=> dTDP-4-oxo-6-deoxy-D-glucose. dTDP-glucose <=> dTDP-4-oxo-6-deoxy-D-glucose + H2O (R06513, EC 4.2.1.46). Catalysed by dTDP-glucose 4,6-dehydratase: BM528_15880.
(3) dTDP-4-oxo-6-deoxy-D-glucose <=> dTDP-4-dehydro-beta-L-rhamnose. Reaction R06514. No gene is listed for this step.
(4) dTDP-4-dehydro-beta-L-rhamnose <=> dTDP-L-rhamnose. Reaction R02777. No gene is listed for this step.

Further reactions
7,9,12-Octaketide intermediate 3 <=> Octaketide bicyclic intermediate. 7,9,12-Octaketide intermediate 3 <=> Octaketide bicyclic intermediate + H2O (R09305, EC 4.-.-.-). Catalysed by cyclase: BM528_15410.
3-Oxo-OPC8-CoA <=> OPC6-CoA. OPC6-CoA + Acetyl-CoA <=> CoA + 3-Oxo-OPC8-CoA (R07891, EC 2.3.1.16). Catalysed by acetyl-CoA acyltransferase: fadA (BM528_02750), BM528_08415, BM528_10770.
3-Oxo-OPC6-CoA <=> OPC4-CoA. OPC4-CoA + Acetyl-CoA <=> CoA + 3-Oxo-OPC6-CoA (R07895, EC 2.3.1.16). Catalysed by acetyl-CoA acyltransferase: fadA, BM528_08415, BM528_10770.
3-Oxo-OPC4-CoA <=> (+)-7-Isojasmonic acid CoA. (+)-7-Isojasmonic acid CoA + Acetyl-CoA <=> CoA + 3-Oxo-OPC4-CoA (R07899, EC 2.3.1.16). Catalysed by acetyl-CoA acyltransferase: fadA, BM528_08415, BM528_10770.
Acetyl-CoA <=> Acetoacetyl-CoA. 2 Acetyl-CoA <=> CoA + Acetoacetyl-CoA (R00238, EC 2.3.1.16, 2.3.1.9). Catalysed by acetyl-CoA C-acetyltransferase: BM528_06430; acetyl-CoA acyltransferase: fadA, BM528_08415, BM528_10770.
trans-Anhydromevalonate 5-phosphate <=> Isopentenyl phosphate. trans-Anhydromevalonate 5-phosphate <=> Isopentenyl phosphate + CO2 (R12895, EC 4.1.1.126). Catalysed by flavin prenyltransferase: BM528_00995.
Demethylmenaquinol <=> Menaquinol. Demethylmenaquinol + S-Adenosyl-L-methionine <=> Menaquinol + S-Adenosyl-L-homocysteine (R09736, EC 2.1.1.163). Catalysed by demethylmenaquinone methyltransferase / 2-methoxy-6-polyprenyl-1,4-benzoquinol methylase: BM528_16120.
D-Mannose 6-phosphate <=> D-Mannose 1-phosphate (R01818, EC 5.4.2.8). Catalysed by phosphomannomutase: BM528_15905.
D-Mannose 1-phosphate <=> GDP-mannose. GTP + D-Mannose 1-phosphate <=> Diphosphate + GDP-mannose (R00885, EC 2.7.7.13). Catalysed by mannose-1-phosphate guanylyltransferase: BM528_09845; mannose-1-phosphate guanylyltransferase: BM528_15895.
Glycine <=> 5-Aminolevulinate. Succinyl-CoA + Glycine <=> 5-Aminolevulinate + CoA + CO2 (R00830, EC 2.3.1.37). Catalysed by 5-aminolevulinate synthase: BM528_01685.
Anthraniloyl-CoA <=> 2-Methylquinolin-4-ol. Anthraniloyl-CoA + 2 Malonyl-CoA <=> 2-Methylquinolin-4-ol + 3 CO2 + 3 CoA (R12049, EC 2.3.1.-). Catalysed by acyl carrier protein: BM528_05910.
Indoleglycerol phosphate <=> Indole. Indoleglycerol phosphate <=> Indole + D-Glyceraldehyde 3-phosphate (R02340, EC 4.2.1.20). Catalysed by tryptophan synthase alpha chain: BM528_07665; tryptophan synthase beta chain: BM528_07660.
L-Methionine <=> S-Adenosyl-L-methionine. Orthophosphate + Diphosphate + S-Adenosyl-L-methionine <=> ATP + L-Methionine + H2O (R00177, EC 2.5.1.6). Catalysed by S-adenosylmethionine synthetase: BM528_03900.
L-Tryptophan <=> 7-Chloro-L-tryptophan. L-Tryptophan + FADH2 + Cl- + Oxygen + H+ <=> 7-Chloro-L-tryptophan + FAD + 2 H2O (R09570, EC 1.14.19.9). Catalysed by tryptophan 7-halogenase: BM528_01130.
L-Arogenate <=> L-Phenylalanine. L-Arogenate <=> L-Phenylalanine + H2O + CO2 (R00691, EC 4.2.1.51). Catalysed by chorismate mutase / prephenate dehydratase: BM528_08275.
L-Glutamate + L-Cysteine => gamma-L-Glutamyl-L-cysteine. ATP + L-Glutamate + L-Cysteine <=> ADP + Orthophosphate + gamma-L-Glutamyl-L-cysteine (R00894, EC 6.3.2.2). Catalysed by glutamate---cysteine ligase: BM528_08715.
trans,trans-Farnesyl diphosphate <=> di-trans,poly-cis-Undecaprenyl diphosphate. trans,trans-Farnesyl diphosphate + 8 Isopentenyl diphosphate <=> di-trans,poly-cis-Undecaprenyl diphosphate + 8 Diphosphate (R06447, EC 2.5.1.31). Catalysed by undecaprenyl diphosphate synthase: BM528_04470.
trans,trans-Farnesyl diphosphate <=> all-trans-Octaprenyl diphosphate. trans,trans-Farnesyl diphosphate + 5 Isopentenyl diphosphate <=> all-trans-Octaprenyl diphosphate + 5 Diphosphate (R09248, EC 2.5.1.90). Catalysed by octaprenyl-diphosphate synthase: BM528_02775.
Acyl-carrier protein + Malonyl-CoA <=> Malonyl-[acyl-carrier protein]. Malonyl-CoA + Acyl-carrier protein <=> CoA + Malonyl-[acyl-carrier protein] (R01626, EC 2.3.1.39). Catalysed by [acyl-carrier-protein] S-malonyltransferase: BM528_05920.
Acetyl-CoA <=> Malonyl-CoA. ATP + Acetyl-CoA + HCO3- <=> ADP + Orthophosphate + Malonyl-CoA (R00742, EC 6.4.1.2). Catalysed by acetyl-CoA carboxylase, biotin carboxylase subunit: BM528_17215; acetyl-CoA carboxylase carboxyl transferase subunit alpha: BM528_04525; acetyl-CoA carboxylase carboxyl transferase subunit beta: BM528_11605; acetyl-CoA carboxylase biotin carboxyl carrier protein: BM528_17210.
Acetaldehyde <=> Acetate. Acetaldehyde + NAD+ + H2O <=> Acetate + NADH + H+ (R00710, EC 1.2.1.3). Catalysed by aldehyde dehydrogenase (NAD+): BM528_02540.
Acetate <=> Acetyl-CoA. ATP + Acetate + CoA <=> AMP + Diphosphate + Acetyl-CoA (R00235, EC 6.2.1.1). Catalysed by acetyl-CoA synthetase: BM528_15600.
Propanoyl-CoA + Acetyl-CoA <=> 2-Methylacetoacetyl-CoA. Propanoyl-CoA + Acetyl-CoA <=> CoA + 2-Methylacetoacetyl-CoA (R00927, EC 2.3.1.16). Catalysed by acetyl-CoA acyltransferase: fadA, BM528_08415, BM528_10770.
cis-beta-D-Glucosyl-2-hydroxycinnamate <=> cis-2-Hydroxycinnamate. cis-beta-D-Glucosyl-2-hydroxycinnamate + H2O <=> cis-2-Hydroxycinnamate + D-Glucose (R04998, EC 3.2.1.21). Catalysed by beta-glucosidase: BM528_16935; beta-glucosidase: BM528_16945.
Acetaldehyde <=> Acetate. Acetaldehyde + NADP+ + H2O <=> Acetate + NADPH + H+ (R00711, EC 1.2.1.-). Catalysed by aldehyde dehydrogenase: BM528_05980.
Malonyl-CoA <=> Dodecanoyl-[acyl-carrier protein]. Malonyl-CoA + Acetyl-CoA <=> Dodecanoyl-[acyl-carrier protein] (R11671). Catalysed by 3-oxoacyl-[acyl-carrier protein] reductase: fabG (BM528_05915); [acyl-carrier-protein] S-malonyltransferase: BM528_05920.
L-Aspartate <=> Oxaloacetate. L-Aspartate + 2-Oxoglutarate <=> Oxaloacetate + L-Glutamate (R00355, EC 2.6.1.1). Catalysed by aspartate aminotransferase: BM528_05630.
Oxaloacetate <=> Phosphoenolpyruvate. ATP + Oxaloacetate <=> ADP + Phosphoenolpyruvate + CO2 (R00341, EC 4.1.1.49). Catalysed by phosphoenolpyruvate carboxykinase (ATP): BM528_17375.
Pyruvate <=> Phosphoenolpyruvate. ATP + Pyruvate + H2O <=> AMP + Phosphoenolpyruvate + Orthophosphate (R00199, EC 2.7.9.2). Catalysed by pyruvate, water dikinase: BM528_06275.
Pyruvate <=> Phosphoenolpyruvate. ATP + Pyruvate <=> ADP + Phosphoenolpyruvate (R00200, EC 2.7.1.40). Catalysed by pyruvate kinase: BM528_11150.
Pyruvate <=> Acetyl-CoA. Pyruvate + CoA + NAD+ <=> Acetyl-CoA + CO2 + NADH + H+ (R00209, EC 1.2.1.104). Catalysed by pyruvate dehydrogenase E1 component: BM528_13830; dihydrolipoyl dehydrogenase: BM528_13820; pyruvate dehydrogenase E2 component (dihydrolipoyllysine-residue acetyltransferase): BM528_13825.
4-Coumarate <=> 4-Hydroxystyrene. 4-Coumarate <=> 4-Hydroxystyrene + CO2 (R02952, EC 4.1.1.102). Catalysed by flavin prenyltransferase: BM528_00995.
Sinapyl alcohol <=> Syringyl lignin (R03919, EC 1.11.1.21). Catalysed by catalase-peroxidase: BM528_01670, BM528_01675, BM528_12495, BM528_15015.
L-Tyrosine <=> 3-(4-Hydroxyphenyl)pyruvate. L-Tyrosine + 2-Oxoglutarate <=> 3-(4-Hydroxyphenyl)pyruvate + L-Glutamate (R00734, EC 2.6.1.1, 2.6.1.9). Catalysed by aspartate aminotransferase: BM528_05630; histidinol-phosphate aminotransferase: BM528_07190, BM528_15045.
Coniferyl alcohol <=> Guaiacyl lignin (R02596, EC 1.11.1.21). Catalysed by catalase-peroxidase: BM528_01670, BM528_01675, BM528_12495, BM528_15015.
4-Coumaryl alcohol <=> p-Hydroxyphenyl lignin (R04007, EC 1.11.1.21). Catalysed by catalase-peroxidase: BM528_01670, BM528_01675, BM528_12495, BM528_15015.
Dimethylallyl diphosphate <=> tRNA containing 6-isopentenyladenosine. Dimethylallyl diphosphate + tRNA adenine <=> Diphosphate + tRNA containing 6-isopentenyladenosine (R01122, EC 2.5.1.75). Catalysed by tRNA dimethylallyltransferase: BM528_16760.
Dimethylallyl diphosphate <=> 1-Hydroxy-2-methyl-2-butenyl 4-diphosphate. Dimethylallyl diphosphate + 2 Oxidized ferredoxin + H2O <=> 1-Hydroxy-2-methyl-2-butenyl 4-diphosphate + 2 Reduced ferredoxin + 2 H+ (R08210, EC 1.17.7.4). Catalysed by 4-hydroxy-3-methylbut-2-en-1-yl diphosphate reductase: BM528_12440.
Menaquinone <=> Menaquinol. Menaquinone + H+ + NADH <=> Menaquinol + NAD+ (R02964, EC 1.6.5.2). Catalysed by NAD(P)H dehydrogenase (quinone): BM528_05500.
Phylloquinol <=> Phylloquinone. Phylloquinone + NADH + H+ <=> Phylloquinol + NAD+ (R03816, EC 1.6.5.2). Catalysed by NAD(P)H dehydrogenase (quinone): BM528_05500.
L-Valine <=> 3-Methyl-2-oxobutanoic acid. L-Valine + Pyruvate <=> 3-Methyl-2-oxobutanoic acid + L-Alanine (R01215, EC 2.6.1.66). Catalysed by alanine-synthesizing transaminase: BM528_05820.
L-Valine <=> 3-Methyl-2-oxobutanoic acid. L-Valine + H2O + NAD+ <=> 3-Methyl-2-oxobutanoic acid + Ammonia + NADH + H+ (R01434, EC 1.4.1.9). Catalysed by leucine dehydrogenase: BM528_09460.
L-Isoleucine <=> (S)-3-Methyl-2-oxopentanoic acid. L-Isoleucine + NAD+ + H2O <=> (S)-3-Methyl-2-oxopentanoic acid + Ammonia + NADH + H+ (R02196, EC 1.4.1.9). Catalysed by leucine dehydrogenase: BM528_09460.
2-Oxoglutarate <=> Succinyl-CoA. 2-Oxoglutarate + CoA + NAD+ <=> Succinyl-CoA + CO2 + NADH + H+ (R08549, EC 1.2.1.105). Catalysed by 2-oxoglutarate dehydrogenase E1 component: BM528_10280; dihydrolipoyl dehydrogenase: BM528_13820; 2-oxoglutarate dehydrogenase E2 component (dihydrolipoamide succinyltransferase): BM528_10275.
L-Glutamate <=> 2-Oxoglutarate. 2 L-Glutamate + NADP+ <=> L-Glutamine + 2-Oxoglutarate + NADPH + H+ (R00114, EC 1.4.1.13). Catalysed by glutamate synthase (NADPH) large chain: BM528_14425; glutamate synthase (NADPH) small chain: BM528_14430.
L-Glutamate <=> L-Glutamyl 5-phosphate. ATP + L-Glutamate <=> ADP + L-Glutamyl 5-phosphate (R00239, EC 2.7.2.11). Catalysed by glutamate 5-kinase: BM528_06025, BM528_17775.
L-Glutamate <=> N-Acetyl-L-glutamate. Acetyl-CoA + L-Glutamate <=> CoA + N-Acetyl-L-glutamate (R00259, EC 2.3.1.1). Catalysed by amino-acid N-acetyltransferase: BM528_02255.
N-Acetyl-L-glutamate <=> N-Acetyl-L-glutamate 5-phosphate. ATP + N-Acetyl-L-glutamate <=> ADP + N-Acetyl-L-glutamate 5-phosphate (R02649, EC 2.7.2.8). Catalysed by acetylglutamate kinase: BM528_02275.
Uroporphyrinogen I <=> Coproporphyrinogen I. Uroporphyrinogen I <=> Coproporphyrinogen I + 4 CO2 (R04972, EC 4.1.1.37). Catalysed by uroporphyrinogen decarboxylase: BM528_16795.
Heme <=> Heme O. Heme + H2O + trans,trans-Farnesyl diphosphate <=> Heme O + Diphosphate (R07411, EC 2.5.1.141). Catalysed by heme o synthase: BM528_17630.
Heme O <=> Heme A. Heme O + H2O + 2 Acceptor <=> Heme A + 2 Reduced acceptor (R07412, EC 1.17.99.9). Catalysed by heme a synthase: BM528_17635.
Heme <=> Biliverdin-IX-delta. Heme + 3 Reduced acceptor + 3 Oxygen <=> Biliverdin-IX-delta + CO + Fe2+ + 3 Acceptor + 3 H2O (R11816, EC 1.14.99.58). Catalysed by heme oxygenase (biliverdin-IX-beta and delta-forming): BM528_13435.
3-Phospho-D-glycerate <=> 3-Phospho-D-glyceroyl phosphate. ATP + 3-Phospho-D-glycerate <=> ADP + 3-Phospho-D-glyceroyl phosphate (R01512, EC 2.7.2.3). Catalysed by phosphoglycerate kinase: BM528_03915.
3-Phospho-D-glycerate <=> 3-Phosphonooxypyruvate. 3-Phospho-D-glycerate + NAD+ <=> 3-Phosphonooxypyruvate + NADH + H+ (R01513, EC 1.1.1.95). Catalysed by D-3-phosphoglycerate dehydrogenase / 2-oxoglutarate reductase: BM528_13765.
L-Serine <=> Pyruvate. L-Serine <=> Pyruvate + Ammonia (R00220, EC 4.3.1.17, 4.3.1.19). Catalysed by L-serine dehydratase: BM528_04585; threonine dehydratase: BM528_15355, BM528_17695.
L-Serine <=> O-Phospho-L-serine. O-Phospho-L-serine + H2O <=> L-Serine + Orthophosphate (R00582, EC 3.1.3.3). Catalysed by phosphoserine phosphatase: BM528_12290.
O-Phospho-L-serine <=> 3-Phosphonooxypyruvate. O-Phospho-L-serine + 2-Oxoglutarate <=> 3-Phosphonooxypyruvate + L-Glutamate (R04173, EC 2.6.1.52). Catalysed by phosphoserine aminotransferase: BM528_05395.
L-Cystathionine <=> L-Homocysteine. L-Cystathionine + H2O <=> L-Homocysteine + Ammonia + Pyruvate (R01286, EC 4.4.1.13). Catalysed by cysteine-S-conjugate beta-lyase: BM528_05250, BM528_14605.
L-Homocysteine <=> L-Methionine. 5-Methyltetrahydrofolate + L-Homocysteine <=> Tetrahydrofolate + L-Methionine (R00946, EC 2.1.1.13). Catalysed by 5-methyltetrahydrofolate--homocysteine methyltransferase: BM528_09625.
2-(2'-Methylthio)ethylmalic acid <=> 3-(2'-Methylthio)ethylmalic acid (R08620, EC 4.2.1.170). Catalysed by 3-isopropylmalate/(R)-2-methylmalate dehydratase large subunit: BM528_04135.
2-Oxo-5-methylthiopentanoic acid <=> Homomethionine. 2-Oxo-5-methylthiopentanoic acid + L-Amino acid <=> Homomethionine + 2-Oxo acid (R08622, EC 2.6.1.-). Catalysed by branched-chain amino acid aminotransferase: BM528_03865.
L-Homocysteine <=> L-Methionine. 5-Methyltetrahydropteroyltri-L-glutamate + L-Homocysteine <=> Tetrahydropteroyltri-L-glutamate + L-Methionine (R04405, EC 2.1.1.14). Catalysed by 5-methyltetrahydropteroyltriglutamate--homocysteine methyltransferase: BM528_14755.
2-Phospho-D-glycerate <=> Phosphoenolpyruvate. 2-Phospho-D-glycerate <=> Phosphoenolpyruvate + H2O (R00658, EC 4.2.1.11). Catalysed by enolase 1/2/3: BM528_04155.
2-Phospho-D-glycerate <=> 3-Phospho-D-glycerate (R01518, EC 5.4.2.11). Catalysed by 2,3-bisphosphoglycerate-dependent phosphoglycerate mutase: gpmA (BM528_01810).
Ammonia <=> L-Glutamine. L-Glutamine + H2O <=> L-Glutamate + Ammonia (R00256, EC 3.5.1.2, 6.3.5.5). Catalysed by glutaminase: BM528_12865; carbamoyl-phosphate synthase large subunit: BM528_07400; carbamoyl-phosphate synthase small subunit: BM528_07405.
L-Proline <=> (S)-1-Pyrroline-5-carboxylate. L-Proline + NAD+ <=> (S)-1-Pyrroline-5-carboxylate + NADH + H+ (R01248, EC 1.5.1.2). Catalysed by pyrroline-5-carboxylate reductase: BM528_14125.
L-Proline <=> (S)-1-Pyrroline-5-carboxylate. L-Proline + NADP+ <=> (S)-1-Pyrroline-5-carboxylate + NADPH + H+ (R01251, EC 1.5.1.2). Catalysed by pyrroline-5-carboxylate reductase: BM528_14125.
L-Proline <=> (S)-1-Pyrroline-5-carboxylate. L-Proline + Quinone <=> (S)-1-Pyrroline-5-carboxylate + Hydroquinone (R01253, EC 1.5.5.2). Catalysed by RHH-type transcriptional regulator, proline utilization regulon repressor / proline dehydrogenase / delta 1-pyrroline-5-carboxylate dehydrogenase: putA (BM528_02850).
ATP + Glycerol <=> ADP + sn-Glycerol 3-phosphate (R00847, EC 2.7.1.30). Catalysed by glycerol kinase: BM528_01140.
Links D-Glyceraldehyde and D-Glycerate. D-Glyceraldehyde + NAD+ + H2O <=> D-Glycerate + NADH + H+ (R01752, EC 1.2.1.3). Catalysed by aldehyde dehydrogenase (NAD+): BM528_02540.
Links Triacylglycerol and 1,2-Diacyl-sn-glycerol. Triacylglycerol + H2O <=> 1,2-Diacyl-sn-glycerol + Fatty acid (R02250, EC 3.1.1.3). Catalysed by triacylglycerol lipase: BM528_16700; TAG lipase / steryl ester hydrolase / phospholipase A2 / LPA acyltransferase: BM528_11990.
CDP-diacylglycerol <=> Phosphatidylserine. CDP-diacylglycerol + L-Serine <=> CMP + Phosphatidylserine (R01800, EC 2.7.8.8). Catalysed by CDP-diacylglycerol---serine O-phosphatidyltransferase: BM528_12110.
Phosphatidylserine <=> Phosphatidylethanolamine. Phosphatidylserine <=> Phosphatidylethanolamine + CO2 (R02055, EC 4.1.1.65). Catalysed by phosphatidylserine decarboxylase: BM528_02360.
Phosphatidylethanolamine <=> Phosphatidate. Phosphatidylethanolamine + H2O <=> Ethanolamine + Phosphatidate (R02051, EC 3.1.4.4). Catalysed by phospholipase D1/2: BM528_15025.
Phosphatidate <=> CDP-diacylglycerol. CTP + Phosphatidate <=> Diphosphate + CDP-diacylglycerol (R01799, EC 2.7.7.41). Catalysed by phosphatidate cytidylyltransferase: BM528_04475.
Phosphatidylcholine <=> Phosphatidate. Phosphatidylcholine + H2O <=> Phosphatidate + Choline (R01310, EC 3.1.4.4). Catalysed by phospholipase D1/2: BM528_15025.
Phosphatidate <=> 1-Acyl-sn-glycerol 3-phosphate. Phosphatidate + CoA <=> 1-Acyl-sn-glycerol 3-phosphate + Acyl-CoA (R02241, EC 2.3.1.51). Catalysed by 1-acyl-sn-glycerol-3-phosphate acyltransferase: BM528_14645; TAG lipase / steryl ester hydrolase / phospholipase A2 / LPA acyltransferase: BM528_11990.
Links Triacylglycerol and 1,2-Diacyl-sn-glycerol. Triacylglycerol + CoA <=> 1,2-Diacyl-sn-glycerol + Acyl-CoA (R02251, EC 2.3.1.20). Catalysed by wax synthase / diacylglycerol O-acyltransferase: BM528_11975.
